EMBL GEMs Streptococcus uberis 0140J: Glycine and Serine Metabolism
Organism: Streptococcus uberis 0140J
9 reactions and 10 genes.
The model file names no subsystems; reactions are grouped by the subsystem or pathway that their identifiers have in BiGG, VMH, KEGG or MetaCyc, so a group may be only a fragment of its pathway.

1. D-serine dehydrogenase
   Nicotinamide adenine dinucleotide phosphate + D-Serine <-> 2-Aminomalonate semialdehyde + H+ + Nicotinamide adenine dinucleotide phosphate - reduced  (cytosol)
   Genes: WP_012658359.1

2. L-serine dehydrogenase, EC 1.1.1.276
   Nicotinamide adenine dinucleotide phosphate + L-Serine <-> 2-Aminomalonate semialdehyde + H+ + Nicotinamide adenine dinucleotide phosphate - reduced  (cytosol)
   Genes: WP_012658359.1 or DQM95_RS06145 [WP_012658617_1]

3. Glycerate kinase, EC 2.7.1.31
   ATP + (R)-Glycerate -> D-Glycerate 2-phosphate + ADP + H+  (cytosol)
   Genes: WP_015912020.1

4. Phosphoglycerate dehydrogenase, EC 1.1.1.95
   3-Phospho-D-glycerate + Nicotinamide adenine dinucleotide -> 3-Phosphohydroxypyruvate + H+ + Nicotinamide adenine dinucleotide - reduced  (cytosol)
   Genes: WP_012657982.1

5. Phosphoserine transaminase, EC 2.6.1.52
   3-Phosphohydroxypyruvate + L-Glutamate -> 2-Oxoglutarate + O-Phospho-L-serine  (cytosol)
   Genes: WP_012657980.1

6. Phosphoserine phosphatase (L-serine), EC 3.1.3.3
   H2O + O-Phospho-L-serine -> Phosphate + L-Serine  (cytosol)
   Genes: WP_012658170.1 or DQM95_RS08285 [WP_015911821_1]

7. Glycine hydroxymethyltransferase, reversible, EC 2.1.2.1
   L-Serine + 5,6,7,8-Tetrahydrofolate <-> Glycine + H2O + 5,10-Methylenetetrahydrofolate  (cytosol)
   Genes: WP_012658376.1

8. Glycine C-acetyltransferase, EC 2.3.1.37
   Acetyl-CoA + Glycine <-> L-2-Amino-3-oxobutanoate + Coenzyme A  (cytosol)

9. L-serine deaminase, EC 4.3.1.19
   L-Serine -> Ammonium + Pyruvate  (cytosol)
   Genes: WP_015912133.1 and WP_015912134.1